Pathway: Biotin metabolism - Shewanella baltica OS117
KEGG pathway sbs00780
Organism: Shewanella baltica OS117 (Prokaryotes > Bacteria > other Gammaproteobacteria > Shewanella)
The steps and any description are KEGG's general ones. This genome's genes are matched to them by orthology.
Only part of this genome's gene assignments is listed here.
Class: Metabolism > Metabolism of cofactors and vitamins

## Biotin biosynthesis, pimeloyl-ACP/CoA => biotin (module M00123, complete in this genome)
(1) Pimeloyl-[acyl-carrier protein] => 8-Amino-7-oxononanoate. Pimeloyl-[acyl-carrier protein] + L-Alanine <=> 8-Amino-7-oxononanoate + Acyl-carrier protein + CO2 (R10124, EC 2.3.1.47). Catalysed by 8-amino-7-oxononanoate synthase: Sbal117_1876.
(2) New starting compound: Pimeloyl-CoA => 8-Amino-7-oxononanoate. Pimeloyl-CoA + L-Alanine <=> 8-Amino-7-oxononanoate + CoA + CO2 (R03210, EC 2.3.1.47). Catalysed by 8-amino-7-oxononanoate synthase: Sbal117_1876.
(3) 8-Amino-7-oxononanoate => 7,8-Diaminononanoate. S-Adenosyl-L-methionine + 8-Amino-7-oxononanoate <=> S-Adenosyl-4-methylthio-2-oxobutanoate + 7,8-Diaminononanoate (R03231, EC 2.6.1.62). Catalysed by adenosylmethionine---8-amino-7-oxononanoate aminotransferase: Sbal117_1874.
(4) 7,8-Diaminononanoate => Dethiobiotin. ATP + 7,8-Diaminononanoate + CO2 <=> ADP + Orthophosphate + Dethiobiotin (R03182, EC 6.3.3.3). Catalysed by dethiobiotin synthetase: Sbal117_1878.
(5) Dethiobiotin => Biotin. Dethiobiotin + Sulfur donor + 2 S-Adenosyl-L-methionine + 2 e- + 2 H+ <=> Biotin + 2 L-Methionine + 2 5'-Deoxyadenosine (R01078, EC 2.8.1.6). Catalysed by biotin synthase: Sbal117_1875.

## Pimeloyl-ACP biosynthesis, BioC-BioH pathway, malonyl-ACP => pimeloyl-ACP (module M00572, partly present)
(1) Malonyl-[acyl-carrier protein] => Malonyl-[acp] methyl ester. S-Adenosyl-L-methionine + Malonyl-[acyl-carrier protein] <=> S-Adenosyl-L-homocysteine + Malonyl-[acp] methyl ester (R09543, EC 2.1.1.197). Catalysed by malonyl-CoA O-methyltransferase: Sbal117_1877.
(2) Malonyl-[acp] methyl ester => 3-Ketoglutaryl-[acp] methyl ester. Malonyl-[acp] methyl ester + Malonyl-[acyl-carrier protein] <=> 3-Ketoglutaryl-[acp] methyl ester + CO2 + Acyl-carrier protein (R10115, EC 2.3.1.179, 2.3.1.41). Catalysed by 3-oxoacyl-[acyl-carrier-protein] synthase I: Sbal117_0433, Sbal117_2882; 3-oxoacyl-[acyl-carrier-protein] synthase II: Sbal117_0430, Sbal117_1834.
(3) 3-Ketoglutaryl-[acp] methyl ester => 3-Hydroxyglutaryl-[acp] methyl ester. 3-Ketoglutaryl-[acp] methyl ester + NADPH + H+ <=> 3-Hydroxyglutaryl-[acp] methyl ester + NADP+ (R10116, EC 1.1.1.100). Catalysed by 3-oxoacyl-[acyl-carrier protein] reductase: Sbal117_0157, Sbal117_0431, Sbal117_1611, Sbal117_1832, Sbal117_3099.
(4) 3-Hydroxyglutaryl-[acp] methyl ester => Enoylglutaryl-[acp] methyl ester. 3-Hydroxyglutaryl-[acp] methyl ester <=> Enoylglutaryl-[acp] methyl ester + H2O (R10117, EC 4.2.1.59). Catalysed by 3-hydroxyacyl-[acyl-carrier-protein] dehydratase: Sbal117_1570.
(5) Enoylglutaryl-[acp] methyl ester => Glutaryl-[acp] methyl ester. Reaction R10118.
(6) Glutaryl-[acp] methyl ester => 3-Ketopimeloyl-[acp] methyl ester. Glutaryl-[acp] methyl ester + Malonyl-[acyl-carrier protein] <=> 3-Ketopimeloyl-[acp] methyl ester + CO2 + Acyl-carrier protein (R10119, EC 2.3.1.179, 2.3.1.41). Catalysed by 3-oxoacyl-[acyl-carrier-protein] synthase I: Sbal117_0433, Sbal117_2882; 3-oxoacyl-[acyl-carrier-protein] synthase II: Sbal117_0430, Sbal117_1834.
(7) 3-Ketopimeloyl-[acp] methyl ester => 3-Hydroxypimeloyl-[acp] methyl ester. 3-Ketopimeloyl-[acp] methyl ester + NADPH + H+ <=> 3-Hydroxypimeloyl-[acp] methyl ester + NADP+ (R10120, EC 1.1.1.100). Catalysed by 3-oxoacyl-[acyl-carrier protein] reductase: Sbal117_0157, Sbal117_0431, Sbal117_1611, Sbal117_1832, Sbal117_3099.
(8) 3-Hydroxypimeloyl-[acp] methyl ester => Enoylpimeloyl-[acp] methyl ester. 3-Hydroxypimeloyl-[acp] methyl ester <=> Enoylpimeloyl-[acp] methyl ester + H2O (R10121, EC 4.2.1.59). Catalysed by 3-hydroxyacyl-[acyl-carrier-protein] dehydratase: Sbal117_1570.
(9) Enoylpimeloyl-[acp] methyl ester => Pimeloyl-[acyl-carrier protein] methyl ester. Reaction R10122.
(10) Pimeloyl-[acyl-carrier protein] methyl ester => Pimeloyl-[acyl-carrier protein]. Pimeloyl-[acyl-carrier protein] methyl ester + H2O <=> Pimeloyl-[acyl-carrier protein] + Methanol (R09725, EC 3.1.1.85). Catalysed by pimeloyl-[acyl-carrier protein] methyl ester esterase: Sbal117_0238.

## Further reactions
  8-Amino-7-(carboxyamino)nonanoate => Dethiobiotin. 8-Amino-7-(carboxyamino)nonanoate + ATP <=> Dethiobiotin + ADP + Orthophosphate (R12934, EC 6.3.3.3). Catalysed by dethiobiotin synthetase: Sbal117_1878.
  Biotin => Biotinyl-5'-AMP. ATP + Biotin <=> Diphosphate + Biotinyl-5'-AMP (R01074, EC 6.3.4.15). Catalysed by BirA family transcriptional regulator, biotin operon repressor / biotin---[acetyl-CoA-carboxylase] ligase: Sbal117_4342.
  Biotinyl-5'-AMP => Holo-[carboxylase]. Biotinyl-5'-AMP + Apo-[carboxylase] <=> AMP + Holo-[carboxylase] (R05145, EC 6.3.4.15). Catalysed by BirA family transcriptional regulator, biotin operon repressor / biotin---[acetyl-CoA-carboxylase] ligase: Sbal117_4342.

## Modules complete in this genome
  Biotin biosynthesis, pimeloyl-ACP/CoA => biotin (M00123)
